Butanoate metabolism in an organism or community that the file does not name
Subsystem of lane122s000536_megahit (franciscozorrilla/soil_auxo), a genome-scale metabolic model of an organism or community that the file does not name. It holds 5 reactions and 4 genes.
The model file names no subsystems; reactions are grouped by the subsystem or pathway that their identifiers have in BiGG, VMH, KEGG or MetaCyc, so a group may be only a fragment of its pathway.

- CO2 + H2O <=> H+ + Bicarbonate in the cytosol. HCO3 equilibration reaction (EC 4.2.1.1), encoded by k141_146_flag_0_multi_189_9800_len_113404_59 or k141_44_flag_0_multi_194_9695_len_152633_58 (can also be spontaneous).
- Butanoyl-CoA + Phosphate <=> Butanoyl phosphate + CoA in the cytosol. Phosphate butyryltransferase (EC 2.3.1.19), encoded by k141_189_flag_0_multi_189_9938_len_366350_190.
- R Acetoin + NAD+ => Diacetyl + H+ + NADH in the cytosol. Acetoin dehydrogenase (EC 1.1.1.303), encoded by k141_151_flag_0_multi_192_9677_len_142827_38.
- Diacetyl + NADH + H+ => R Acetoin + NAD+ in the cytosol. ACTD_1, no gene assigned.
- R Acetoin + NADP+ => Diacetyl + H+ + NADPH in the cytosol. Acetoin dehydrogenase, encoded by k141_151_flag_0_multi_192_9677_len_142827_38.